Histidine metabolism in Myxococcus stipitatus (strain DSM 14675 / JCM 12634 / Mx s8)
Subsystem of Path2Models BMID000000142476, a genome-scale metabolic model of Myxococcus stipitatus (strain DSM 14675 / JCM 12634 / Mx s8). It holds 13 reactions and 15 genes.
The model assigns no subsystems; reactions are grouped by the KEGG pathway of their KEGG reaction, so a group may be only a fragment of its pathway. Arrows are two-way because the pipeline did not curate directions.

1. 4-imidazolone-5-propanoate amidohydrolase, EC 3.5.2.7
   H(+) + H2O + 4-Imidazolone-5-propanoate ⇌ H(+) + N-formimidoyl-L-glutamate(1-)  (intracellular)
   Genes: MYSTI_04854

2. 4,5-Dihydro-4-oxo-5-imidazolepropanoate hydro-lyase, EC 4.2.1.49
   H(+) + 4-Imidazolone-5-propanoate ⇌ H(+) + H2O + trans-urocanate  (intracellular)
   Genes: MYSTI_04852

3. L-histidine ammonia-lyase (urocanate-forming), EC 4.3.1.3
   NH4(+) + trans-urocanate ⇌ L-histidine zwitterion  (intracellular)
   Genes: MYSTI_03306 or MYSTI_04508

4. L-histidinal:NAD+ oxidoreductase, EC 1.1.1.23
   H2O + L-histidinal + NAD(+) ⇌ 2 H(+) + NADH(2-) + L-histidine zwitterion  (intracellular)
   Genes: MYSTI_03721

5. L-Histidinol:NAD+ oxidoreductase, EC 1.1.1.23
   H(+) + NADH(2-) + L-histidinal ⇌ L-histidinol(1+) + NAD(+)  (intracellular)
   Genes: MYSTI_03721

6. N-Methylhistamine:oxygen oxidoreductase (deaminating) (copper-containing), EC 1.4.3.4
   H2O + N(tele)-methylhistaminium + dioxygen ⇌ NH4(+) + hydrogen peroxide + 1-methylimidazole-4-acetaldehyde  (intracellular)
   Genes: MYSTI_02030

7. 1-(5-phospho-D-ribosyl)-ATP:diphosphate phospho-alpha-D-ribosyl-transferase, EC 2.4.2.17
   ATP + 5-phosphoribosyl diphosphate ⇌ diphosphate(3-) + 1-(5-phospho-D-ribosyl)-ATP  (intracellular)
   Genes: MYSTI_03720

8. Phosphoribosyl-ATP pyrophosphohydrolase, EC 3.6.1.31
   H(+) + diphosphate(3-) + 1-(5-phosphoribosyl)-5'-AMP ⇌ 1-(5-phospho-D-ribosyl)-ATP + H2O  (intracellular)
   Genes: MYSTI_03728

9. 5-Amino-2-oxopentanoate:2-oxoglutarate aminotransferase, EC 2.6.1.9
   3-(imidazol-4-yl)-2-oxopropyl phosphate(2-) + L-glutamate ⇌ L-histidinol phosphate(1-) + 2-oxoglutarate  (intracellular)
   Genes: MYSTI_01815 or MYSTI_03722 or MYSTI_03888

10. D-erythro-1-(Imidazol-4-yl)glycerol 3-phosphate hydro-lyase, EC 4.2.1.19
   3-(imidazol-4-yl)-2-oxopropyl phosphate(2-) + H2O ⇌ D-erythro-1-(imidazol-4-yl)glycerol 3-phosphate(2-)  (intracellular)
   Genes: MYSTI_03725

11. R04558, EC 2.4.2.-, 4.1.3.-
   H(+) + D-erythro-1-(imidazol-4-yl)glycerol 3-phosphate(2-) + 5-amino-1-(5-phospho-D-ribosyl)imidazole-4-carboxamide(2-) + L-glutamate ⇌ 5-[(5-phospho-1-deoxy-D-ribulos-1-ylimino)methylamino]-1-(5-phospho-D-ribosyl)imidazole-4-carboxamide + L-glutamine zwitterion  (intracellular)
   Genes: MYSTI_03726 or MYSTI_03723

12. N-(5'-Phospho-D-ribosylformimino)-5-amino-1- (5''-phospho-D-ribosyl)-4-imidazolecarboxamide ketol-isomerase, EC 5.3.1.16
   1-(5-phospho-D-ribosyl)-5-[(5-phospho-D-ribosylamino)methylideneamino]imidazole-4-carboxamide(4-) ⇌ 5-[(5-phospho-1-deoxy-D-ribulos-1-ylimino)methylamino]-1-(5-phospho-D-ribosyl)imidazole-4-carboxamide  (intracellular)
   Genes: MYSTI_03724

13. 1-(5-phospho-D-ribosyl)-AMP 1,6-hydrolase, EC 3.5.4.19
   1-(5-phospho-D-ribosyl)-5-[(5-phospho-D-ribosylamino)methylideneamino]imidazole-4-carboxamide(4-) ⇌ 1-(5-phosphoribosyl)-5'-AMP + H2O  (intracellular)
   Genes: MYSTI_03728